Ubiquinone and other terpenoid-quinone biosynthesis - Ehrlichia ruminantium Gardel
KEGG pathway erg00130
Organism: Ehrlichia ruminantium Gardel (Prokaryotes > Bacteria > Alphaproteobacteria > Ehrlichia)
Genes are placed on KEGG's reference pathway by orthology. The organism may not use every step.
Class: Metabolism > Metabolism of cofactors and vitamins

Ubiquinone (UQ), also called coenzyme Q, and plastoquinone (PQ) are electron carriers in oxidative phosphorylation and photosynthesis, respectively. The quinoid nucleus of ubiquinone is derived from the shikimate pathway; 4-hydroxybenzoate is directly formed from chorismate in bacteria, while it can be formed from either chorismate or tyrosine in yeast. The following biosynthesis of terpenoid moiety involves reactions of prenylation, decarboxylation, and three hydroxylations alternating with three methylations. The order of these reactions are somewhat different between bacteria and yeast. Phylloquinone (vitamin K1), menaquinone (vitamin K2), and tocopherol (vitamin E) are fat-soluble vitamins. Phylloquinone is a compound present in all photosynthetic plants serving as a cofactor for photosystem I-mediated electron transport. Menaquinone is an obligatory component of the electron-transfer pathway in bacteria.

Ubiquinone biosynthesis, prokaryotes, chorismate (+ polyprenyl-PP) => ubiquinol (module M00117, partly present)
Step 1: Chorismate <=> 4-Hydroxybenzoate. Reaction R01302. No gene is listed for this step.
Step 2: 4-Hydroxybenzoate + all-trans-Polyprenyl diphosphate => 4-Hydroxy-3-polyprenylbenzoate. all-trans-Polyprenyl diphosphate + 4-Hydroxybenzoate <=> 4-Hydroxy-3-polyprenylbenzoate + Diphosphate (R05000, EC 2.5.1.39). Catalysed by 4-hydroxybenzoate polyprenyltransferase: ubiA (ERGA_CDS_05990).
Step 3: 4-Hydroxy-3-polyprenylbenzoate => 2-Polyprenylphenol. Reaction R04985. No gene is listed for this step.
Step 4: 2-Polyprenylphenol => 2-Polyprenyl-6-hydroxyphenol. Reaction R08768. No gene is listed for this step.
Step 5: 2-Polyprenyl-6-hydroxyphenol => 2-Polyprenyl-6-methoxyphenol. 2-Polyprenyl-6-hydroxyphenol + S-Adenosyl-L-methionine <=> 2-Polyprenyl-6-methoxyphenol + S-Adenosyl-L-homocysteine (R08769, EC 2.1.1.222). Catalysed by 2-polyprenyl-6-hydroxyphenyl methylase / 3-demethylubiquinone-9 3-methyltransferase: ubiG (ERGA_CDS_04210).
Step 6: 2-Polyprenyl-6-methoxyphenol => 2-Methoxy-6-all-trans-polyprenyl-1,4-benzoquinol. 2-Polyprenyl-6-methoxyphenol + Oxygen <=> 2-Methoxy-6-all-trans-polyprenyl-1,4-benzoquinol + H2O (R12658, EC 1.14.13.-). Catalysed by 2-octaprenyl-6-methoxyphenol hydroxylase: ERGA_CDS_09450.
Step 7: 2-Methoxy-6-all-trans-polyprenyl-1,4-benzoquinol => 5-Methoxy-2-methyl-3-(all-trans-polyprenyl)benzene-1,4-diol. S-Adenosyl-L-methionine + 2-Methoxy-6-all-trans-polyprenyl-1,4-benzoquinol <=> S-Adenosyl-L-homocysteine + 5-Methoxy-2-methyl-3-(all-trans-polyprenyl)benzene-1,4-diol (R09737, EC 2.1.1.201). Catalysed by demethylmenaquinone methyltransferase / 2-methoxy-6-polyprenyl-1,4-benzoquinol methylase: ubiE (ERGA_CDS_08040).
Step 8: 5-Methoxy-2-methyl-3-(all-trans-polyprenyl)benzene-1,4-diol => 3-Demethylubiquinol. 5-Methoxy-2-methyl-3-(all-trans-polyprenyl)benzene-1,4-diol + Reduced acceptor + Oxygen <=> 3-Demethylubiquinol + Acceptor + H2O (R12067, EC 1.14.99.60). Catalysed by 3-demethoxyubiquinol 3-hydroxylase: coq7 (ERGA_CDS_02200).
Step 9: 3-Demethylubiquinol => Ubiquinol. S-Adenosyl-L-methionine + 3-Demethylubiquinol <=> S-Adenosyl-L-homocysteine + Ubiquinol (R12657, EC 2.1.1.64). Catalysed by 2-polyprenyl-6-hydroxyphenyl methylase / 3-demethylubiquinone-9 3-methyltransferase: ubiG.

Further reactions
* Demethylmenaquinol => Menaquinol. Demethylmenaquinol + S-Adenosyl-L-methionine <=> Menaquinol + S-Adenosyl-L-homocysteine (R09736, EC 2.1.1.163). Catalysed by demethylmenaquinone methyltransferase / 2-methoxy-6-polyprenyl-1,4-benzoquinol methylase: ubiE.
* Links 2-Polyprenyl-3-methyl-6-methoxy-1,4-benzoquinone and 2-Polyprenyl-3-methyl-5-hydroxy-6-methoxy-1,4-benzoquinone. 2-Polyprenyl-3-methyl-6-methoxy-1,4-benzoquinone + Reduced acceptor + Oxygen <=> 2-Polyprenyl-3-methyl-5-hydroxy-6-methoxy-1,4-benzoquinone + Acceptor + H2O (R08775, EC 1.14.13.-). Catalysed by 3-demethoxyubiquinol 3-hydroxylase: coq7.
* 2-Polyprenyl-6-methoxyphenol + Oxygen <=> 2-Polyprenyl-6-methoxy-1,4-benzoquinone + H2O (R08773, EC 1.14.13.-). Catalysed by 2-octaprenyl-6-methoxyphenol hydroxylase: ERGA_CDS_09450.
* 2-Polyprenyl-6-methoxy-1,4-benzoquinone + S-Adenosyl-L-methionine <=> 2-Polyprenyl-3-methyl-6-methoxy-1,4-benzoquinone + S-Adenosyl-L-homocysteine (R08774). Catalysed by demethylmenaquinone methyltransferase / 2-methoxy-6-polyprenyl-1,4-benzoquinol methylase: ubiE.
